A KEGG organism pathway
Organism: Haemophilus influenzae R2846 (nontypeable) (Prokaryotes > Bacteria > other Gammaproteobacteria > Haemophilus)
The steps and any description are KEGG's general ones. This genome's genes are matched to them by orthology.

Reaction sequence 1 (genes listed for only part of it):
Step 1: Chorismate <=> Isochorismate (R01717, EC 5.4.4.2). Catalysed by menaquinone-specific isochorismate synthase: menF (R2846_0296).
Step 2: Isochorismate => 2-Succinyl-5-enolpyruvyl-6-hydroxy-3-cyclohexene-1-carboxylate. Isochorismate + 2-Oxoglutarate <=> 2-Succinyl-5-enolpyruvyl-6-hydroxy-3-cyclohexene-1-carboxylate + CO2 (R08165, EC 2.2.1.9). Catalysed by 2-succinyl-5-enolpyruvyl-6-hydroxy-3-cyclohexene-1-carboxylate synthase: menD (R2846_0297).
Step 3: 2-Succinyl-5-enolpyruvyl-6-hydroxy-3-cyclohexene-1-carboxylate => (1R,6R)-6-Hydroxy-2-succinylcyclohexa-2,4-diene-1-carboxylate. 2-Succinyl-5-enolpyruvyl-6-hydroxy-3-cyclohexene-1-carboxylate <=> (1R,6R)-6-Hydroxy-2-succinylcyclohexa-2,4-diene-1-carboxylate + Pyruvate (R08166, EC 4.2.99.20). Catalysed by 2-succinyl-6-hydroxy-2,4-cyclohexadiene-1-carboxylate synthase: menH (R2846_0298).
Step 4: (1R,6R)-6-Hydroxy-2-succinylcyclohexa-2,4-diene-1-carboxylate => 2-Succinylbenzoate. 2-Succinylbenzoate + H2O <=> (1R,6R)-6-Hydroxy-2-succinylcyclohexa-2,4-diene-1-carboxylate (R04031, EC 4.2.1.113). Catalysed by o-succinylbenzoate synthase: menC (R2846_1341).
Step 5: 2-Succinylbenzoate => 2-Succinylbenzoyl-CoA. ATP + 2-Succinylbenzoate + CoA <=> AMP + Diphosphate + 2-Succinylbenzoyl-CoA (R04030, EC 6.2.1.26). Catalysed by o-succinylbenzoate---CoA ligase: menE (R2846_0444).
Step 6: 2-Succinylbenzoyl-CoA <=> 1,4-Dihydroxy-2-naphthoyl-CoA. 2-Succinylbenzoyl-CoA <=> 1,4-Dihydroxy-2-naphthoyl-CoA + H2O (R07263, EC 4.1.3.36). Catalysed by naphthoate synthase: menB (R2846_1342).
Step 7: 1,4-Dihydroxy-2-naphthoyl-CoA => 1,4-Dihydroxy-2-naphthoate. 1,4-Dihydroxy-2-naphthoyl-CoA + H2O <=> 1,4-Dihydroxy-2-naphthoate + CoA (R07262, EC 3.1.2.28). Catalysed by 1,4-dihydroxy-2-naphthoyl-CoA hydrolase: ydiI (R2846_1180).
Step 8: 1,4-Dihydroxy-2-naphthoate + all-trans-Polyprenyl diphosphate => Demethylmenaquinol. all-trans-Polyprenyl diphosphate + 1,4-Dihydroxy-2-naphthoate <=> Demethylmenaquinol + Diphosphate + CO2 (R10757, EC 2.5.1.74). Catalysed by 1,4-dihydroxy-2-naphthoate polyprenyltransferase: menA (R2846_0074).
Step 9: Demethylmenaquinol => Menaquinol. Reaction R09736. No gene is listed for this step.

Further reactions:
- Phylloquinone => Phylloquinol. Phylloquinone + NADH + H+ <=> Phylloquinol + NAD+ (R03816, EC 1.6.5.2). Catalysed by NAD(P)H dehydrogenase (quinone): R2846_1019.
- Menaquinone => Menaquinol. Menaquinone + H+ + NADH <=> Menaquinol + NAD+ (R02964, EC 1.6.5.2). Catalysed by NAD(P)H dehydrogenase (quinone): R2846_1019.

The pathway described above: Ubiquinone and other terpenoid-quinone biosynthesis - Haemophilus influenzae R2846 (nontypeable)
KEGG pathway hie00130
Class: Metabolism > Metabolism of cofactors and vitamins

Ubiquinone (UQ), also called coenzyme Q, and plastoquinone (PQ) are electron carriers in oxidative phosphorylation and photosynthesis, respectively. The quinoid nucleus of ubiquinone is derived from the shikimate pathway; 4-hydroxybenzoate is directly formed from chorismate in bacteria, while it can be formed from either chorismate or tyrosine in yeast. The following biosynthesis of terpenoid moiety involves reactions of prenylation, decarboxylation, and three hydroxylations alternating with three methylations. The order of these reactions are somewhat different between bacteria and yeast. Phylloquinone (vitamin K1), menaquinone (vitamin K2), and tocopherol (vitamin E) are fat-soluble vitamins. Phylloquinone is a compound present in all photosynthetic plants serving as a cofactor for photosystem I-mediated electron transport. Menaquinone is an obligatory component of the electron-transfer pathway in bacteria.
